One subsystem of BF (cumbof/muODE), a genome-scale metabolic model of an organism or community that the file does not name: 22 reactions and 4 genes.

reaction | equation | compartment | EC | gene rule | PMID
Acetyl-CoA:formate C-acetyltransferase | Pyruvate + CoA → Acetyl-CoA + Formate | cytosol | 2.3.1.54 | CR626927_1_1252 | -
acetaldehyde:NAD+ oxidoreductase (CoA-acetylating) | NAD + CoA + Acetaldehyde ⇌ H+ + NADH + Acetyl-CoA | cytosol | 1.2.1.10 | - | -
Ethanol:NAD+ oxidoreductase | NAD + Ethanol ⇌ H+ + NADH + Acetaldehyde | cytosol | 1.1.1.1 | CR626927_1_203 | -
Glycerol:NAD+ oxidoreductase | NAD + Glycerol ⇌ H+ + NADH + D-Glyceraldehyde | cytosol | 1.1.1.21 | CR626927_1_203 or CR626927_1_2035 or CR626927_1_722 | -
butanal:NAD+ oxidoreductase (CoA-acylating) | NAD + CoA + Butanal ⇌ H+ + NADH + Butyryl-CoA | cytosol | 1.2.1.10 | - | -
Retinol:NAD+ oxidoreductase | NAD + Retinol ⇌ H+ + NADH + Retinal | cytosol | 1.1.1.1 | CR626927_1_203 | -
(R)-Mevalonate:NAD+ oxidoreductase | NADH + Mevaldate → NAD + Mevalonic acid | cytosol | 1.1.1.1 | CR626927_1_203 | -
Propane-1,3-diol:NAD+ 1-oxidoreductase | H+ + NADH + Propanal ⇌ NAD + Optal | cytosol | 1.1.1.202 | CR626927_1_203 | -
Phenylethylalcohol:NAD+ oxidoreductase | NAD + 2-phenylethanol ⇌ H+ + NADH + alpha-Tolualdehyde | cytosol | 1.1.1.1 | CR626927_1_203 | -
4-Hydroxyphenylethanol:NAD+ oxidoreductase | NAD + Tyrosol ⇌ H+ + NADH + 4-Hydroxyphenylacetaldehyde | cytosol | 1.1.1.1 | CR626927_1_203 | -
rxn03282 | NAD + 5beta-Cholestane-3alpha,7alpha,26-triol ⇌ H+ + NADH + 3alpha,7alpha-Dihydroxy-5beta-cholestan-26-al | cytosol | 1.1.1.1 | CR626927_1_203 | -
3,4-Dihydroxyphenylethyleneglycol:NAD+ oxidoreductase | NAD + 3,4-Dihydroxyphenylethyleneglycol ⇌ H+ + NADH + 3,4-Dihydroxymandelaldehyde | cytosol | 1.1.1.1 | CR626927_1_203 | -
3-Methylbutanol:NAD(P) oxidoreductase | NAD + Isoamyl alcohol ⇌ H+ + NADH + 3-Methylbutanal | cytosol | 1.1.1.1 | CR626927_1_203 | -
1-hydroxymethylnaphthalene:NAD+ oxidoreductase | NAD + 1-Naphthalenemethanol ⇌ H+ + NADH + 1-Naphthaldehyde | cytosol | 1.1.1.1 | CR626927_1_203 | -
(2-naphthyl)methanol:NAD+ oxidoreductase | NAD + (2-Naphthyl)methanol ⇌ H+ + NADH + 2-Naphthaldehyde | cytosol | 1.1.1.1 | CR626927_1_203 | -
propanoyl-CoA:formate C-propanoyltransferase | CoA + 2-Oxobutyrate → Formate + Propionyl-CoA | cytosol | 2.3.1.54 | CR626927_1_1252 | -
Trichloroethanol:NAD+ oxidoreductase | H+ + NADH + Chloral hydrate → H2O + NAD + Trichloroethanol | cytosol | 1.1.1.1 | CR626927_1_203 | -
alcophosphamide:NAD+ oxidoreductase | H+ + NADH + Aldophosphamide ⇌ NAD + Alcophosphamide | cytosol | 1.1.1.1 | CR626927_1_203 | -
2-phenyl-1,3-propanediol monocarbamate:NAD+ oxidoreductase | NAD + 2-Phenyl-1,3-propanediol monocarbamate ⇌ H+ + NADH + 3-Carbamoyl-2-phenylpropionaldehyde | cytosol | 1.1.1.1 | CR626927_1_203 | -
4-hydroxy-5-phenyltetrahydro-1,3-oxazin-2-one:NAD+ oxidoreductase | NAD + 4-Hydroxy-5-phenyltetrahydro-1,3-oxazin-2-one ⇌ H+ + NADH + 5-Phenyl-1,3-oxazinane-2,4-dione | cytosol | 1.1.1.1 | CR626927_1_203 | -
trans-3-Chloro-2-propene-1-ol:NAD+ oxidoreductase | NAD + trans-3-Chloro-2-propene-1-ol ⇌ H+ + NADH + 3-Chloroallyl aldehyde | cytosol | 1.1.1.1 | CR626927_1_203 | -
cis-3-Chloro-2-propene-1-ol:NAD+ oxidoreductase | NAD + cis-3-Chloro-2-propene-1-ol ⇌ H+ + NADH + cis-3-Chloroallyl aldehyde | cytosol | 1.1.1.1 | CR626927_1_203 | -

Subsystem: pyruvate fermentation to ethanol I